NAD Metabolism in Methylococcus capsulatus str. Bath
Subsystem of Methylococcus_capsulatus_Bath-GEM_v1.0 (xinlia/BuildGEM), a genome-scale metabolic model of Methylococcus capsulatus str. Bath. It holds 3 reactions and 5 genes.
The model file names no subsystems; reactions are grouped by the subsystem or pathway that their identifiers have in BiGG, VMH, KEGG or MetaCyc, so a group may be only a fragment of its pathway.

reaction | equation | compartment | EC | gene rule | PMID
NADS2: Nicotinate-mononucleotide adenylyltransferase | ATP + deamido-NAD(2-) + L-glutamine zwitterion + H2O => AMP + L-glutamate + H(+) + NAD(+) + diphosphate(3-) | cytosol | 6.3.5.1 | MCA_RS04755 | -
NMNHYD: Nicotinamide ribonucleotide phosphohydrolase | H2O + beta-nicotinamide D-ribonucleotide => phosphate + beta-nicotinamide D-riboside | cytosol | 3.1.3.-, 3.1.3.5 | MCA_RS02225 or yfbR or MCA_RS06525 or surE | -
NT5C: 5'-nucleotidase | H2O + nicotinate beta-D-ribonucleotide => beta-D-ribosylnicotinate + phosphate | cytosol | 3.1.3.-, 3.1.3.5 | MCA_RS02225 or yfbR or MCA_RS06525 or surE | -